Glycine, serine and threonine metabolism in Nocardia cyriacigeorgica (strain GUH-2)
Subsystem of Path2Models BMID000000141036, a genome-scale metabolic model of Nocardia cyriacigeorgica (strain GUH-2). It holds 30 reactions and 37 genes.
The model assigns no subsystems; reactions are grouped by the KEGG pathway of their KEGG reaction, so a group may be only a fragment of its pathway. Arrows are two-way because the pipeline did not curate directions.

1. Ectoine hydro-lyase, EC 4.2.1.108
   H2O + ectoine zwitterion <=> N(4)-acetyl-L-2,4-diaminobutyric acid zwitterion  (intracellular)
   Genes: NOCYR_3187
   KEGG R06979

2. L-2,4-diaminobutyrate acetyltransferase, EC 2.3.1.178
   H(+) + CoA + N(4)-acetyl-L-2,4-diaminobutyric acid zwitterion <=> acetyl-CoA(4-) + L-2,4-diazaniumylbutyrate  (intracellular)
   Genes: NOCYR_3189
   KEGG R06978

3. L-2,4-diaminobutyrate:2-oxoglutarate 4-aminotransferase, EC 2.6.1.-, 2.6.1.76
   2-oxoglutarate + L-2,4-diazaniumylbutyrate <=> L-aspartate 4-semialdehyde + L-glutamate  (intracellular)
   Genes: NOCYR_3188
   KEGG R06977

4. L-Aspartate-4-semialdehyde:NADP+ oxidoreductase (phosphorylating), EC 1.2.1.11
   H(+) + 4-phosphonato-L-aspartic acid(2-) + NADPH <=> L-aspartate 4-semialdehyde + NADP(+) + phosphate  (intracellular)
   Genes: NOCYR_0297
   KEGG R02291

5. L-Homoserine:NAD+ oxidoreductase, EC 1.1.1.3
   H(+) + NADH(2-) + L-aspartate 4-semialdehyde <=> L-homoserine zwitterion + NAD(+)  (intracellular)
   Genes: NOCYR_1120
   KEGG R01773

6. ATP:L-homoserine O-phosphotransferase, EC 2.7.1.39
   H(+) + O-phosphonato-L-homoserine(2-) + ADP <=> ATP + L-homoserine zwitterion  (intracellular)
   Genes: NOCYR_1122
   KEGG R01771

7. L-homoserine:NADP+ oxidoreductase, EC 1.1.1.3
   H(+) + L-aspartate 4-semialdehyde + NADPH <=> L-homoserine zwitterion + NADP(+)  (intracellular)
   Genes: NOCYR_1120
   KEGG R01775

8. p-Cumic alcohol:NADP+ oxidoreductase, EC 1.2.1.8
   H2O + betaine aldehyde + NADP(+) <=> 2 H(+) + betaine + NADPH  (intracellular)
   Genes: NOCYR_3119
   KEGG R02566

9. p-cumic alcohol:NAD+ oxidoreductase, EC 1.2.1.3, 1.2.1.8
   H2O + betaine aldehyde + NAD(+) <=> 2 H(+) + NADH(2-) + betaine  (intracellular)
   Genes: NOCYR_3119
   KEGG R02565

10. Trimethylaminoacetate:L-homosysteine S-methyltransferase, EC 2.1.1.5
   homocysteine zwitterion + betaine <=> N,N-dimethylglycine zwitterion + L-methionine zwitterion  (intracellular)
   Genes: NOCYR_3368 or NOCYR_3907 or NOCYR_5049
   KEGG R02821

11. 3-Phospho-D-glycerate:NAD+ 2-oxidoreductase, EC 1.1.1.95
   H(+) + NADH(2-) + 3-phospho-hydroxypyruvate <=> 3-phospho-D-glycerate + NAD(+)  (intracellular)
   Genes: NOCYR_3939
   KEGG R01513

12. 2-Phospho-D-glycerate 2,3-phosphomutase, EC 5.4.2.1, 5.4.2.4
   3-phospho-D-glycerate <=> 2-phospho-D-glycerate  (intracellular)
   Genes: NOCYR_0064 or NOCYR_0098 or NOCYR_1448 or NOCYR_1699 or NOCYR_4304 or NOCYR_4993
   KEGG R01518

13. ATP:(R)-glycerate 3-phosphotransferase, EC 2.7.1.31
   H(+) + 3-phospho-D-glycerate + ADP <=> D-glycerate + ATP  (intracellular)
   Genes: NOCYR_5372
   KEGG R01514

14. dihydrolipoylprotein:NAD+ oxidoreductase, EC 1.8.1.4
   H(+) + NADH(2-) + lipoylprotein <=> dihydrolipoylprotein + NAD(+)  (intracellular)
   Genes: NOCYR_1031 or NOCYR_4784 or NOCYR_5082
   KEGG R03815

15. S-aminomethyldihydrolipoylprotein:(6S)-tetrahydrofolate aminomethyltransferase (ammonia-forming), EC 2.1.2.10
   NH4(+) + dihydrolipoylprotein + (6R)-5,10-methylenetetrahydrofolate <=> (6S)-5,6,7,8-tetrahydrofolate + S(8)-aminomethyldihydrolipoylprotein  (intracellular)
   Genes: NOCYR_1810 or NOCYR_4589
   KEGG R04125

16. glycine:lipoylprotein oxidoreductase (decarboxylating and acceptor-aminomethylating), EC 1.4.4.2
   CO(2) + S(8)-aminomethyldihydrolipoylprotein <=> glycine + lipoylprotein  (intracellular)
   Genes: NOCYR_2568
   KEGG R03425

17. 5,10-Methylenetetrahydrofolate:glycine hydroxymethyltransferase, EC 2.1.2.1
   (6R)-5,10-methylenetetrahydrofolate + H2O + glycine <=> L-serine + (6S)-5,6,7,8-tetrahydrofolate  (intracellular)
   Genes: NOCYR_4589 or NOCYR_1810
   KEGG R00945

18. L-serine hydro-lyase (adding homocysteine; L-cystathionine-forming), EC 4.2.1.22
   H2O + L-cystathionine dizwitterion <=> homocysteine zwitterion + L-serine  (intracellular)
   Genes: NOCYR_4624 or NOCYR_4658
   KEGG R01290

19. O-phospho-L-serine phosphohydrolase, EC 3.1.3.2, 3.1.3.26, 3.1.3.3, 3.1.3.8
   H2O + O-phospho-L-serine <=> L-serine + phosphate  (intracellular)
   Genes: NOCYR_4057
   KEGG R00582

20. L-serine ammonia-lyase, EC 4.2.1.13, 4.3.1.15, 4.3.1.17, 4.3.1.19
   NH4(+) + pyruvate <=> L-serine  (intracellular)
   Genes: NOCYR_1314 or NOCYR_1923
   KEGG R00220

21. CDP-diacylglycerol:L-serine 3-phosphatidyltransferase, EC 2.7.8.8
   H(+) + CMP + 3-sn-phosphatidyl-L-serine <=> a CDP-diacylglycerol + L-serine  (intracellular)
   Genes: NOCYR_5105
   KEGG R01800

22. L-serine hydro-lyase [adding 1-C-(indol-3-yl)glycerol 3-phosphate; L-tryptophan and glyceraldehyde-3-phosphate-forming], EC 4.2.1.20
   H2O + D-glyceraldehyde 3-phosphate + L-tryptophan zwitterion <=> L-serine + (1S,2R)-1-C-(indol-3-yl)glycerol 3-phosphate(2-)  (intracellular)
   Genes: NOCYR_2021 or NOCYR_2022
   KEGG R02722

23. L-serine hydro-lyase (adding hydrogen sulfide, L-cysteine-forming), EC 4.2.1.22, 4.4.1.1
   H2O + L-cysteine zwitterion <=> H(+) + L-serine + hydrogen sulfide  (intracellular)
   Genes: NOCYR_4624 or NOCYR_4658
   KEGG R00891

24. L-Serine:glyoxylate aminotransferase, EC 2.6.1.45
   L-serine + glyoxylate <=> glycine + 3-hydroxypyruvate  (intracellular)
   Genes: NOCYR_4589
   KEGG R00588

25. 3-Phosphoserine:2-oxoglutarate aminotransferase, EC 2.6.1.52
   2-oxoglutarate + O-phospho-L-serine <=> 3-phospho-hydroxypyruvate + L-glutamate  (intracellular)
   Genes: NOCYR_0663
   KEGG R04173

26. ATP:L-aspartate 4-phosphotransferase, EC 2.7.2.4
   ATP + L-aspartate(1-) <=> 4-phosphonato-L-aspartic acid(2-) + ADP  (intracellular)
   Genes: NOCYR_0296
   KEGG R00480

27. L-threonine ammonia-lyase (2-oxobutanoate-forming), EC 4.3.1.19
   NH4(+) + 2-oxobutanoate <=> L-threonine zwitterion  (intracellular)
   Genes: NOCYR_1314 or NOCYR_1923
   KEGG R00996

28. O-phospho-L-homoserine phosphate-lyase (adding water;L-threonine-forming), EC 4.2.3.1, 4.2.99.2
   O-phosphonato-L-homoserine(2-) + H2O <=> L-threonine zwitterion + phosphate  (intracellular)
   Genes: NOCYR_1121
   KEGG R01466

29. aminoacetone:oxygen oxidoreductase(deaminating), EC 1.4.3.21, 1.4.3.4
   NH4(+) + hydrogen peroxide + methylglyoxal <=> ammonioacetone + H2O + dioxygen  (intracellular)
   Genes: NOCYR_4102
   KEGG R02529

30. R08050, EC 1.14.11.-
   2-oxoglutarate + ectoine zwitterion + dioxygen <=> 5-hydroxyectoine + CO(2) + succinate(2-)  (intracellular)
   Genes: NOCYR_3186
   KEGG R08050

Genes: NOCYR_0064, NOCYR_0098, NOCYR_1448, NOCYR_1699, NOCYR_4304, NOCYR_4993, NOCYR_3186, NOCYR_3187, NOCYR_3189, NOCYR_3188, NOCYR_3119, NOCYR_5372, NOCYR_3939, NOCYR_4624, NOCYR_4658, NOCYR_0296, NOCYR_0663, NOCYR_4057, NOCYR_4589, NOCYR_1810, NOCYR_1314, NOCYR_1923, NOCYR_1121, NOCYR_0297, NOCYR_1122, NOCYR_2568, NOCYR_1120, NOCYR_4102, NOCYR_1031, NOCYR_4784, NOCYR_5082, NOCYR_5105, NOCYR_2021, NOCYR_2022, NOCYR_3368, NOCYR_3907, NOCYR_5049